Cardiolipin Biosynthesis CL(10:0/17:0/i-17:0/18:2(9Z,11Z)) (SMP0600378)

Organism: Rattus norvegicus
Category: Metabolite Pathway / Metabolic
Propagated by homology from SMP0178517

Summary
Cardiolipin (CL) is an important component of the inner mitochondrial membrane where it constitutes about 20% of the total lipid composition. It is essential for the optimal function of numerous enzymes that are involved in mitochondrial energy metabolism (Wikipedia). Cardiolipin biosynthesis occurs mainly in the mitochondria, but there also exists an alternative synthesis route for CDP-diacylglycerol that takes place in the endoplasmic reticulum. This second route may supplement this pathway. All membrane-localized enzymes are coloured dark green in the image. First, dihydroxyacetone phosphate (or glycerone phosphate) from glycolysis is used by the cytosolic enzyme glycerol-3-phosphate dehydrogenase [NAD(+)] to synthesize sn-glycerol 3-phosphate. Second, the mitochondrial outer membrane enzyme glycerol-3-phosphate acyltransferase esterifies an acyl-group to the sn-1 position of sn-glycerol 3-phosphate to form 1-acyl-sn-glycerol 3-phosphate (lysophosphatidic acid or LPA). Third, the enzyme 1-acyl-sn-glycerol-3-phosphate acyltransferase converts LPA into phosphatidic acid (PA or 1,2-diacyl-sn-glycerol 3-phosphate) by esterifying an acyl-group to the sn-2 position of the glycerol backbone. PA is then transferred to the inner mitochondrial membrane to continue cardiolipin synthesis. Fourth, magnesium-dependent phosphatidate cytidylyltransferase catalyzes the conversion of PA into CDP-diacylglycerol. Fifth, CDP-diacylglycerol--glycerol-3-phosphate 3-phosphatidyltransferase synthesizes phosphatidylglycerophosphate (PGP). Sixth, phosphatidylglycerophosphatase and protein-tyrosine phosphatase dephosphorylates PGP to form phosphatidylglycerol (PG). Last, cardiolipin synthase catalyzes the synthesis of cardiolipin by transferring a phosphatidyl group from a second CDP-diacylglycerol to PG. It requires a divalent metal cation cofactor.

References
PMID 15057822, PMID 22673903, PMID 15489334, PMID 15632090